One subsystem of SRR9206484.asm1 (Gibbons-Lab/2021_microbiome_course_data), a genome-scale metabolic model of an organism or community that the file does not name: 123 reactions and 62 genes.
The model file names no subsystems; reactions are grouped by the subsystem or pathway that their identifiers have in BiGG, VMH, KEGG or MetaCyc, so a group may be only a fragment of its pathway.

- 2',3'-Cyclic UMP + H2O => 3 UMP + H+ in the periplasm. 2',3'-cyclic-nucleotide phosphodiesterase (UMP) (periplasm) (EC 3.1.4.16), encoded by k141_82_13.
- 3 UMP + H2O => Phosphate + Uridine in the periplasm. 3'-nucleotidase (UMP) (periplasm) (EC 3.1.3.6), encoded by k141_82_13.
- 2',3'-Cyclic CMP + H2O => 3 CMP + H+ in the periplasm. 2',3'-cyclic-nucleotide phosphodiesterase (CMP) (periplasm) (EC 3.1.4.16), encoded by k141_82_13.
- 3 CMP + H2O => Cytidine + Phosphate in the periplasm. 3'-nucleotidase (CMP) (periplasm) (EC 3.1.3.6), encoded by k141_82_13.
- 2',3'-Cyclic AMP + H2O => 3 AMP + H+ in the periplasm. 2',3'-cyclic-nucleotide phosphodiesterase (AMP) (periplasm) (EC 3.1.4.16), encoded by k141_82_13.
- 3 AMP + H2O => Adenosine + Phosphate in the periplasm. 3'-nucleotidase (AMP) (periplasm) (EC 3.1.3.6), encoded by k141_82_13.
- 2',3'-Cyclic GMP + H2O => Guanosine 3 phosphate + H+ in the periplasm. 2',3'-cyclic-nucleotide phosphodiesterase (GMP) (periplasm) (EC 3.1.4.16), encoded by k141_82_13.
- Guanosine 3 phosphate + H2O => Guanosine + Phosphate in the periplasm. 3'-nucleotidase (GMP) (periplasm) (EC 3.1.3.6), encoded by k141_82_13.
- AMP + ATP <=> 2 ADP in the cytosol. Adenylate kinase (EC 2.7.4.3), encoded by k141_79_10.
- AMP + GTP <=> ADP + GDP in the cytosol. Adentylate kinase (GTP) (EC 2.7.4.10, 2.7.4.4), encoded by k141_79_10.
- ATP => CAMP + Diphosphate in the cytosol. Adenylate cyclase (EC 4.6.1.1), no gene assigned.
- CAMP + H2O => AMP + H+ in the cytosol. 3',5'-cyclic-nucleotide phosphodiesterase (EC 3.1.4.17, 3.1.4.53), encoded by k141_79_27.
- AMP + H2O => Adenine + Alpha-D-Ribose 5-phosphate in the cytosol. AMP nucleosidase (EC 3.2.2.4), encoded by k141_46_15.
- Adenine + 5-Phospho-alpha-D-ribose 1-diphosphate => AMP + Diphosphate in the cytosol. Adenine phosphoribosyltransferase (EC 2.4.2.7, 2.4.2.8), encoded by k141_130_22 or k141_131_19 or k141_47_39 or k141_79_9.
- Adenosine + Phosphate <=> Adenine + Alpha-D-Ribose 1-phosphate in the cytosol. Purine-nucleoside phosphorylase (Adenosine) (EC 2.4.2.1), encoded by k141_26_43 or k141_94_5.
- Deoxyadenosine + Phosphate <=> 2-Deoxy-D-ribose 1-phosphate + Adenine in the cytosol. Purine-nucleoside phosphorylase (Deoxyadenosine) (EC 2.4.2.1), encoded by k141_26_43 or k141_94_5.
- Deoxyuridine + Phosphate <=> 2-Deoxy-D-ribose 1-phosphate + Uracil in the cytosol. Deoxyuridine phosphorylase (EC 2.4.2.1, 2.4.2.2, 2.4.2.3, 2.4.2.4), encoded by k141_26_43 or k141_94_5.
- Deoxyguanosine + Phosphate <=> 2-Deoxy-D-ribose 1-phosphate + Guanine in the cytosol. Purine-nucleoside phosphorylase (Deoxyguanosine) (EC 2.4.2.1, 2.4.2.4), encoded by k141_26_43 or k141_94_5.
- Deoxyinosine + Phosphate <=> 2-Deoxy-D-ribose 1-phosphate + Hypoxanthine in the cytosol. Purine-nucleoside phosphorylase (Deoxyinosine) (EC 2.4.2.1, 2.4.2.4), encoded by k141_26_43 or k141_94_5.
- Phosphate + Thymidine <=> 2-Deoxy-D-ribose 1-phosphate + Thymine in the cytosol. Thymidine phosphorylase (EC 2.4.2.2, 2.4.2.4), encoded by k141_94_5.
- Hypoxanthine + 5-Phospho-alpha-D-ribose 1-diphosphate => IMP + Diphosphate in the cytosol. Hypoxanthine phosphoribosyltransferase (Hypoxanthine) (EC 2.4.2.8), encoded by k141_79_9.
- H2O + IMP => Inosine + Phosphate in the cytosol. 5'-nucleotidase (IMP) (EC 3.1.3.5, 3.1.3.99), encoded by k141_104_10 or k141_32_71.
- Inosine + Phosphate <=> Hypoxanthine + Alpha-D-Ribose 1-phosphate in the cytosol. Purine-nucleoside phosphorylase (Inosine) (EC 2.4.2.1, 2.4.2.15), encoded by k141_26_43 or k141_94_5.
- Guanosine + Phosphate <=> Guanine + Alpha-D-Ribose 1-phosphate in the cytosol. Purine-nucleoside phosphorylase (Guanosine) (EC 2.4.2.1, 2.4.2.15), encoded by k141_26_43 or k141_94_5.
- Guanine + 5-Phospho-alpha-D-ribose 1-diphosphate => GMP + Diphosphate in the cytosol. Guanine phosphoribosyltransferase (EC 2.4.2.22, 2.4.2.7, 2.4.2.8), encoded by k141_130_22 or k141_47_39 or k141_79_9.
- ATP + GMP <=> ADP + GDP in the cytosol. Guanylate kinase (GMP:ATP) (EC 2.7.4.8), encoded by k141_56_22.
- GMP + H2O => Guanosine + Phosphate in the cytosol. 5'-nucleotidase (GMP) (EC 3.1.3.5), encoded by k141_104_10 or k141_128_29 or k141_32_71 or k141_82_13.
- Phosphate + Xanthosine <=> Alpha-D-Ribose 1-phosphate + Xanthine in the cytosol. Purine-nucleoside phosphorylase (Xanthosine) (EC 2.4.2.-, 2.4.2.1), encoded by k141_94_5.
- 5-Phospho-alpha-D-ribose 1-diphosphate + Xanthine => Diphosphate + Xanthosine 5'-phosphate in the cytosol. Xanthine phosphoribosyltransferase (EC 2.4.2.22, 2.4.2.8), encoded by k141_131_19 or k141_79_9.
- H2O + Xanthosine 5'-phosphate => Phosphate + Xanthosine in the cytosol. 5'-nucleotidase (XMP) (EC 3.1.3.5), encoded by k141_104_10 or k141_128_29 or k141_82_13.
- 5,6-dihydrouracil + NAD+ <=> H+ + NADH + Uracil in the cytosol. Dihydrouracil dehydrogenase (NAD) (EC 1.3.1.1), encoded by k141_150_8.
- 5-Phospho-alpha-D-ribose 1-diphosphate + Uracil => Diphosphate + UMP in the cytosol. Uracil phosphoribosyltransferase (EC 2.4.2.9), encoded by k141_125_108 or k141_89_8.
- H2O + UMP => Phosphate + Uridine in the cytosol. 5'-nucleotidase (UMP) (EC 3.1.3.5), encoded by k141_104_10 or k141_128_29 or k141_67_8.
- ATP + Uridine => ADP + H+ + UMP in the cytosol. Uridine kinase  ATPUridine (EC 2.7.1.213, 2.7.1.48), encoded by k141_101_3 or k141_81_17.
- ATP + UMP <=> ADP + UDP in the cytosol. UMP kinase (EC 2.7.4.14, 2.7.4.22, 2.7.4.4), encoded by k141_150_6 or k141_56_88 or k141_66_12 or (k141_56_88 and k141_66_12).
- GTP + Uridine => GDP + H+ + UMP in the cytosol. Uridine kinase (GTP:Uridine) (EC 2.7.1.48), encoded by k141_101_3 or k141_81_17.
- 2 ATP + H+ => P1,P4-Bis(5'-adenosyl) tetraphosphate + Diphosphate in the cytosol. Ap4A synthetase (EC 2.7.7), encoded by k141_139_39 or k141_41_69.
- P1,P4-Bis(5'-adenosyl) tetraphosphate + H2O => 2 ADP + 2 H+ in the cytosol. Ap4A hydrolase (EC 3.6.1.41), no gene assigned.
- ATP + H2O + H+ => ITP + Ammonium in the cytosol. ATP amine hydrolysis (spontaneous) (EC 3.5.4.17, 3.5.4.18), spontaneous (no gene).
- AMP + ITP <=> ADP + IDP in the cytosol. Adentylate kinase (ITP), encoded by k141_79_10.
- H2O + ITP => H+ + IDP + Phosphate in the cytosol. Nucleoside-triphosphatase (ITP) (EC 3.6.1.5), encoded by k141_66_10.
- H2O + ITP => H+ + IMP + Diphosphate in the cytosol. Nucleoside triphosphate pyrophosphorylase (itp) (EC 3.6.1.-, 3.6.1.8, 3.6.1.9), encoded by k141_118_4 or k141_150_61.
- Cytosine + H2O + H+ => Ammonium + Uracil in the cytosol. Cytosine deaminase (EC 3.5.4.1), encoded by k141_66_22.
- ATP + CMP <=> ADP + CDP in the cytosol. Cytidylate kinase (CMP) (EC 2.7.4.14, 2.7.4.25), encoded by k141_150_6 or k141_56_88.
- ATP + CDP <=> ADP + CTP in the cytosol. Nucleoside-diphosphate kinase (ATP:CDP) (EC 2.7.4.6), encoded by k141_79_10.
- CTP + H2O => CDP + H+ + Phosphate in the cytosol. Nucleoside-triphosphatase (CTP) (EC 3.6.1.15, 3.6.1.5), encoded by k141_66_10.
- CDP + H+ + Phosphoenolpyruvate => CTP + Pyruvate in the cytosol. Pyruvate kinase(4) (EC 2.7.1.40), encoded by k141_89_23.
- CTP + H2O => CMP + H+ + Diphosphate in the cytosol. Nucleoside triphosphate pyrophosphorylase (ctp) (EC 3.6.1.65, 3.6.1.8, 3.6.1.9), encoded by k141_150_61 or k141_79_63.
- CTP + Reduced thioredoxin => DCTP + H2O + Oxidized thioredoxin in the cytosol. Ribonucleoside triphosphate reductase  CTP (EC 1.17.4.2), encoded by k141_45_12 or k141_45_13 or k141_66_27.
- DCTP + H2O + H+ => DUTP + Ammonium in the cytosol. DCTP deaminase (EC 3.5.4.13), encoded by k141_52_11.
- DUTP + H2O => DUMP + H+ + Diphosphate in the cytosol. DUTP diphosphatase (EC 3.6.1.-, 3.6.1.23, 3.6.1.9), encoded by k141_150_61 or k141_59_22.
- DUMP + H2O => Deoxyuridine + Phosphate in the cytosol. 5'-nucleotidase (dUMP) (EC 3.1.3.5, 3.1.3.89), encoded by k141_104_10 or k141_128_29 or k141_67_8.
- ATP + Deoxyuridine => ADP + DUMP + H+ in the cytosol. Deoxyuridine kinase (ATP:Deoxyuridine) (EC 2.7.1.145, 2.7.1.21), encoded by k141_67_12.
- DUMP + 5,10-Methylenetetrahydrofolate => 7,8-Dihydrofolate + DTMP in the cytosol. Thymidylate synthase (EC 2.1.1.45), encoded by k141_56_74.
- ATP + DTMP <=> ADP + DTDP in the cytosol. DTMP kinase (EC 2.7.4.12, 2.7.4.13, 2.7.4.9), no gene assigned.
- ATP + DTDP <=> ADP + DTTP in the cytosol. Nucleoside-diphosphate kinase (ATP:dTDP) (EC 2.7.4.6), encoded by k141_79_10.
- DTTP + H2O => DTMP + H+ + Diphosphate in the cytosol. Nucleoside triphosphate pyrophosphorylase (dttp) (EC 3.6.1.19, 3.6.1.9), encoded by k141_150_61 or k141_68_23.
- DTMP + H2O => Phosphate + Thymidine in the cytosol. 5'-nucleotidase (dTMP) (EC 3.1.3.35, 3.1.3.5, 3.1.3.89), encoded by k141_104_10 or k141_128_29 or k141_67_8.
- ATP + Thymidine => ADP + DTMP + H+ in the cytosol. Thymidine kinase (ATP:thymidine) (EC 2.7.1.145, 2.7.1.21), encoded by k141_67_12.
- ATP + DUMP <=> ADP + DUDP in the cytosol. Uridylate kinase (dUMP) (EC 2.7.4.13, 2.7.4.4, 2.7.4.9), encoded by k141_56_88 or k141_66_12.
- ATP + DUDP <=> ADP + DUTP in the cytosol. Nucleoside-diphosphate kinase (ATP:dUDP) (EC 2.7.4.6), encoded by k141_79_10.
- ATP + DCDP <=> ADP + DCTP in the cytosol. Nucleoside-diphosphate kinase (ATP:dCDP) (EC 2.7.4.6), encoded by k141_79_10.
- DCTP + H2O => DCMP + H+ + Diphosphate in the cytosol. Nucleoside triphosphate pyrophosphorylase (dctp) (EC 3.6.1.12, 3.6.1.65, 3.6.1.9), encoded by k141_150_61 or k141_79_63.
- ATP + DCMP <=> ADP + DCDP in the cytosol. Cytidylate kinase (dCMP) (EC 2.7.4.13, 2.7.4.14, 2.7.4.25), encoded by k141_56_88.
- DCMP + H2O => Deoxycytidine + Phosphate in the cytosol. 5'-nucleotidase (dCMP) (EC 3.1.3.5, 3.1.3.89), encoded by k141_104_10 or k141_128_29.
- Deoxycytidine + H2O + H+ => Deoxyuridine + Ammonium in the cytosol. Deoxycytidine deaminase (EC 3.5.4.5), encoded by k141_134_126 or k141_52_11.
- CTP + Flavodoxin (reduced) - obsolete => DCTP + Flavodoxin (oxidized) - obsolete + H2O in the cytosol. Ribonucleoside-triphosphate reductase (CTP) (flavodoxin), encoded by k141_45_12.
- CDP + Reduced thioredoxin => DCDP + H2O + Oxidized thioredoxin in the cytosol. Ribonucleoside-diphosphate reductase (CDP) (EC 1.17.4.1), encoded by k141_41_49 or k141_45_15 or k141_49_49 or k141_66_27 or (k141_132_61 and k141_45_13) or (k141_45_13 and k141_66_27).
- 2 GTP => Cyclic diguanosine monophosphate + 2 Diphosphate in the cytosol. Diguanylate cyclase, encoded by k141_116_4 or k141_131_114 or k141_34_12 or k141_64_15 or k141_82_26.
- GTP + 2 H2O => GMP + 2 H+ + 2 Phosphate in the cytosol. GTP diphosphohydrolase (EC 3.6.1.5), encoded by k141_104_4.
- GTP + H2O + H+ => Ammonium + XTP in the cytosol. GTP amine hydrolysis (spontaneous), spontaneous (no gene).
- H2O + XTP => H+ + Diphosphate + Xanthosine 5'-phosphate in the cytosol. Nucleoside triphosphate pyrophosphorylase (xtp) (EC 3.6.1.-, 3.6.1.66), encoded by k141_118_4 or k141_150_61.
- GTP => 3',5'-Cyclic GMP + Diphosphate in the cytosol. Guanylate cyclase (EC 4.6.1.1, 4.6.1.2), encoded by k141_150_36.
- 3',5'-Cyclic GMP + H2O => GMP + H+ in the cytosol. 3',5'-cyclic-nucleotide phosphodiesterase (EC 3.1.4.17, 3.1.4.35), encoded by k141_79_27.
- 5-Phosphoguanylyl(3->5)guanosine + H2O => 2 GMP + H+ in the cytosol. Linear diguanylate phosphodiesterase, no gene assigned.
- ATP + GDP <=> ADP + GTP in the cytosol. Nucleoside-diphosphate kinase (ATP:GDP) (EC 2.7.4.6), encoded by k141_79_10.
- ATP + UDP <=> ADP + UTP in the cytosol. Nucleoside-diphosphate kinase (ATP:UDP) (EC 2.7.4.6), encoded by k141_79_10.
- H2O + UTP => H+ + Diphosphate + UMP in the cytosol. Nucleoside triphosphate pyrophosphorylase (utp) (EC 3.6.1.8, 3.6.1.9), encoded by k141_150_61 or k141_68_23.
- Reduced thioredoxin + UTP => DUTP + H2O + Oxidized thioredoxin in the cytosol. Ribonucleoside triphosphate reductase  UTP (EC 1.17.4.2), encoded by k141_45_12 or k141_45_13 or k141_66_27.
- Flavodoxin (reduced) - obsolete + UTP => DUTP + Flavodoxin (oxidized) - obsolete + H2O in the cytosol. Ribonucleoside-triphosphate reductase (UTP) (flavodoxin), encoded by k141_45_12.
- ATP + H+ + Nicotinate D-ribonucleotide <=> Deamino-NAD+ + Diphosphate in the cytosol. Nicotinate-nucleotide adenylyltransferase (EC 2.7.7.1, 2.7.7.18), encoded by k141_56_20.
- H2O + Xanthosine 5'-phosphate => Phosphate + Xanthosine in the periplasm. 5'-nucleotidase (XMP) (EC 3.1.3.5), encoded by k141_82_13.
- DIMP C10H12N4O7P + H2O => Deoxyinosine + Phosphate in the periplasm. 5'-nucleotidase (dIMP) (periplasm), encoded by k141_82_13.
- DUMP + H2O => Deoxyuridine + Phosphate in the periplasm. 5'-nucleotidase (dUMP) (EC 3.1.3.5, 3.1.3.89), encoded by k141_82_13.
- H2O + UMP => Phosphate + Uridine in the periplasm. 5'-nucleotidase (UMP) (EC 3.1.3.5), encoded by k141_82_13.
- DCMP + H2O => Deoxycytidine + Phosphate in the periplasm. 5'-nucleotidase (dCMP) (EC 3.1.3.5, 3.1.3.89), encoded by k141_82_13.
- CMP + H2O => Cytidine + Phosphate in the cytosol. 5'-nucleotidase (CMP) (EC 3.1.3.5, 3.1.3.91), encoded by k141_104_10 or k141_128_29.
- Cytidine + H2O + H+ => Ammonium + Uridine in the cytosol. Cytidine deaminase (EC 3.5.4.5), encoded by k141_134_126.
- ATP + Cytidine => ADP + CMP + H+ in the cytosol. ATP:cytidine 5'-phosphotransferase (EC 2.7.1.213, 2.7.1.48), encoded by k141_101_3 or k141_81_17.
- Cytidine + GTP => CMP + GDP + H+ in the cytosol. Cytidine kinase (GTP) (EC 2.7.1.213, 2.7.1.48), encoded by k141_101_3 or k141_81_17.
- DTMP + H2O => Phosphate + Thymidine in the periplasm. 5'-nucleotidase (dTMP) (EC 3.1.3.35, 3.1.3.5, 3.1.3.89), encoded by k141_82_13.
- DAMP + H2O => Deoxyadenosine + Phosphate in the periplasm. 5'-nucleotidase (dAMP) (EC 3.1.3.5, 3.1.3.89), encoded by k141_82_13.
- AMP + H2O => Adenosine + Phosphate in the cytosol. 5'-nucleotidase (AMP) (EC 3.1.3.5), encoded by k141_104_10 or k141_128_29 or k141_32_71 or k141_82_13.
- Adenosine + H2O + H+ => Inosine + Ammonium in the cytosol. Adenosine deaminase (EC 3.5.4.4), encoded by k141_66_22.
- Adenosine + ATP => ADP + AMP + H+ in the cytosol. Adenosine kinase (EC 2.7.1.20, 2.7.1.74), encoded by k141_79_10 or k141_81_7.
- DGMP + H2O => Deoxyguanosine + Phosphate in the periplasm. 5'-nucleotidase (dGMP) (EC 3.1.3.5, 3.1.3.89), encoded by k141_82_13.
- GTP + H2O => GDP + H+ + Phosphate in the cytosol. Nucleoside-triphosphatase (GTP) (EC 3.6.1.15, 3.6.1.5, 3.6.5.1, 3.6.5.2, 3.6.5.3, 3.6.5.4, 3.6.5.5, 3.6.5.6), encoded by k141_116_46 or k141_29_109 or k141_56_18 or k141_66_10 or k141_66_3 or k141_81_80 or (k141_118_4 and k141_41_30 and k141_81_69 and k141_81_80).
- GTP + H2O => GMP + H+ + Diphosphate in the cytosol. Nucleoside triphosphate pyrophosphorylase (gtp) (EC 3.6.1.-, 3.6.1.8, 3.6.1.9), encoded by k141_150_61 or k141_151_11.
- ATP + H2O => AMP + H+ + Diphosphate in the cytosol. Nucleoside triphosphate pyrophosphorylase (atp) (EC 3.6.1.8, 3.6.1.9), encoded by k141_150_61.
- GTP + H2O => Guanosine + Inorganic triphosphate in the cytosol. Nucleoside triphosphate tripolyhydrolase, encoded by k141_59_21.
- H+ + Phosphoenolpyruvate + UDP => Pyruvate + UTP in the cytosol. Pyruvate kinase(2) (EC 2.7.1.40), encoded by k141_89_23.
- GDP + H+ + Phosphoenolpyruvate => GTP + Pyruvate in the cytosol. Pyruvate kinase(3) (EC 2.7.1.40), encoded by k141_89_23.
- ADP + Reduced thioredoxin => DADP + H2O + Oxidized thioredoxin in the cytosol. Ribonucleoside-diphosphate reductase (ADP) (EC 1.17.4.1), encoded by k141_41_49 or k141_45_15 or k141_49_49 or k141_66_27 or (k141_132_61 and k141_45_13) or (k141_45_13 and k141_66_27).
- ATP + DAMP <=> ADP + DADP in the cytosol. Deoxyadenylate kinase (EC 2.7.4.11, 2.7.4.13, 2.7.4.3), encoded by k141_79_10.
- ATP + DADP <=> ADP + DATP in the cytosol. Nucleoside-diphosphate kinase (ATP:dADP) (EC 2.7.4.6), encoded by k141_79_10.
- DATP + H2O + H+ => DITP(4-) + Ammonium in the cytosol. DATP amine hydrolysis (spontaneous), spontaneous (no gene).
- DITP(4-) + H2O => DIDP; 2'-deoxyinosine-5'-diphosphate(3-) + H+ + Phosphate in the cytosol. Nucleoside-triphosphatase (dITP), encoded by k141_118_4.
- DITP(4-) + H2O => DIMP C10H12N4O7P + H+ + Diphosphate in the cytosol. Nucleoside triphosphate pyrophosphorylase (ditp) (EC 3.6.1.-, 3.6.1.66), encoded by k141_118_4 or k141_150_61.
- DIMP C10H12N4O7P + H2O => Deoxyinosine + Phosphate in the cytosol. 5'-nucleotidase (dIMP), encoded by k141_32_71.
- DATP + H2O => DAMP + H+ + Diphosphate in the cytosol. Nucleoside triphosphate pyrophosphorylase (datp) (EC 3.6.1.19, 3.6.1.9), encoded by k141_150_61.
- DAMP + H2O => Deoxyadenosine + Phosphate in the cytosol. 5'-nucleotidase (dAMP) (EC 3.1.3.5, 3.1.3.89), encoded by k141_104_10 or k141_128_29 or k141_82_13.
- Deoxyadenosine + H2O + H+ => Deoxyinosine + Ammonium in the cytosol. Deoxyadenosine deaminase (EC 3.5.4.4), encoded by k141_66_22.
- GDP + Reduced thioredoxin => DGDP + H2O + Oxidized thioredoxin in the cytosol. Ribonucleoside-diphosphate reductase (GDP) (EC 1.17.4.1), encoded by k141_41_49 or k141_45_15 or k141_49_49 or k141_66_27 or (k141_132_61 and k141_45_13) or (k141_45_13 and k141_66_27).
- ATP + DGMP <=> ADP + DGDP in the cytosol. Deoxyguanylate kinase (dGMP:ATP) (EC 2.7.4.12, 2.7.4.13, 2.7.4.8), encoded by k141_56_22.
- ATP + DGDP <=> ADP + DGTP in the cytosol. Nucleoside-diphosphate kinase (ATP:dGDP) (EC 2.7.4.6), encoded by k141_79_10.
- DGTP + H2O => DGMP + H+ + Diphosphate in the cytosol. Nucleoside triphosphate pyrophosphorylase (dgtp) (EC 3.6.1.-, 3.6.1.19, 3.6.1.9), encoded by k141_150_61 or k141_151_11.
- DGMP + H2O => Deoxyguanosine + Phosphate in the cytosol. 5'-nucleotidase (dGMP) (EC 3.1.3.5, 3.1.3.89), encoded by k141_104_10 or k141_128_29 or k141_32_71 or k141_82_13.
- DGTP + H2O => Deoxyguanosine + Inorganic triphosphate in the cytosol. Nucleoside triphosphate tripolyhydrolase (EC 3.1.5.1), encoded by k141_59_21.
- Reduced thioredoxin + UDP => DUDP + H2O + Oxidized thioredoxin in the cytosol. Ribonucleoside-diphosphate reductase (UDP) (EC 1.17.4.1), encoded by k141_41_49 or k141_45_15 or k141_49_49 or k141_66_27 or (k141_132_61 and k141_45_13) or (k141_45_13 and k141_66_27).
- ATP + Reduced thioredoxin => DATP + H2O + Oxidized thioredoxin in the cytosol. Ribonucleoside triphosphate reductase  ATP (EC 1.17.4.2), encoded by k141_45_12 or k141_45_13 or k141_66_27.
- ATP + Flavodoxin (reduced) - obsolete => DATP + Flavodoxin (oxidized) - obsolete + H2O in the cytosol. Ribonucleoside-triphosphate reductase (ATP) (flavodoxin), encoded by k141_45_12.
- GTP + Reduced thioredoxin => DGTP + H2O + Oxidized thioredoxin in the cytosol. Ribonucleoside triphosphate reductase  GTP (EC 1.17.4.2), encoded by k141_45_12 or k141_45_13 or k141_66_27.
- Flavodoxin (reduced) - obsolete + GTP => DGTP + Flavodoxin (oxidized) - obsolete + H2O in the cytosol. Ribonucleoside-triphosphate reductase (GTP) (flavodoxin), encoded by k141_45_12.

Subsystem: Nucleotide Salvage Pathway